One subsystem of GCF_964249795.1 (pascalaldo/bigg_models_data), a genome-scale metabolic model of an organism or community that the file does not name: 3 reactions.
The model file names no subsystems; reactions are grouped by the subsystem or pathway that their identifiers have in BiGG, VMH, KEGG or MetaCyc, so a group may be only a fragment of its pathway.

1. Cellulose synthase  UDP forming
   H2O [cytosol] + 4 UDPglucose [cytosol] => Cellulose (n=4 repeating units) [periplasm] + 4 H+ [cytosol] + 4 UDP [cytosol]

2. Endo 1 4 D glucanase cellolose
   Cellulose (n=4 repeating units) + H2O => 2 Cellobiose  (periplasm)

3. Beta glucosidase  periplasmic
   Cellobiose + H2O => 2 D-Glucose  (periplasm)

Subsystem: Cell Envelope Biosynthesis, Cellulose Metabolism